A KEGG organism pathway
Organism: Helicobacter pylori B8 (Prokaryotes > Bacteria > Campylobacterota > Helicobacter) (part 3 of 4)
The steps and any description are KEGG's general ones. This genome's genes are matched to them by orthology.

Reaction sequence 39 (genes listed for only part of it):
(8) (R)-3-Hydroxy-3-methyl-2-oxopentanoate => (R)-2,3-Dihydroxy-3-methylpentanoate. (R)-2,3-Dihydroxy-3-methylpentanoate + NADP+ <=> (R)-3-Hydroxy-3-methyl-2-oxopentanoate + NADPH + H+ (R05068, EC 1.1.1.86). Catalysed by ketol-acid reductoisomerase: ilvC.
(9) (R)-2,3-Dihydroxy-3-methylpentanoate <=> (S)-3-Methyl-2-oxopentanoic acid. Reaction R05070. No gene is listed for this step.
(10) (S)-3-Methyl-2-oxopentanoic acid <=> L-Isoleucine. L-Isoleucine + 2-Oxoglutarate <=> (S)-3-Methyl-2-oxopentanoic acid + L-Glutamate (R02199, EC 2.6.1.42). Catalysed by branched-chain amino acid aminotransferase: ilvE.

Reaction sequence 40:
(1) L-Glutamine <=> Carbamoyl phosphate. 2 ATP + L-Glutamine + HCO3- + H2O <=> 2 ADP + Orthophosphate + L-Glutamate + Carbamoyl phosphate (R00575, EC 6.3.5.5). Catalysed by carbamoyl-phosphate synthase large subunit: carB (HPB8_630); carbamoyl-phosphate synthase small subunit: carA (HPB8_247).
(2) Carbamoyl phosphate <=> N-Carbamoyl-L-aspartate. Carbamoyl phosphate + L-Aspartate <=> Orthophosphate + N-Carbamoyl-L-aspartate (R01397, EC 2.1.3.2). Catalysed by aspartate carbamoyltransferase catalytic subunit: pyrB (HPB8_1203).
(3) N-Carbamoyl-L-aspartate <=> (S)-Dihydroorotate. (S)-Dihydroorotate + H2O <=> N-Carbamoyl-L-aspartate (R01993, EC 3.5.2.3). Catalysed by dihydroorotase: pyrC3 (HPB8_1296), pyrC1 (HPB8_778).
(4) (S)-Dihydroorotate <=> Orotate. (S)-Dihydroorotate + Quinone <=> Orotate + Hydroquinone (R01868, EC 1.3.5.2). Catalysed by dihydroorotate dehydrogenase: pyrD (HPB8_1127).
(5) Orotate + 5-Phospho-alpha-D-ribose 1-diphosphate <=> Orotidine 5'-phosphate. Orotidine 5'-phosphate + Diphosphate <=> Orotate + 5-Phospho-alpha-D-ribose 1-diphosphate (R01870, EC 2.4.2.10). Catalysed by orotate phosphoribosyltransferase: pyrE (HPB8_223).
(6) Orotidine 5'-phosphate <=> UMP. Orotidine 5'-phosphate <=> UMP + CO2 (R00965, EC 4.1.1.23). Catalysed by orotidine-5'-phosphate decarboxylase: pyrF (HPB8_1620).

Reaction sequence 41 (genes listed for only part of it):
(1) UDP-N-acetyl-alpha-D-glucosamine <=> UDP-2-acetamido-2,6-dideoxy-beta-L-arabino-hexos-4-ulose. UDP-N-acetyl-alpha-D-glucosamine <=> UDP-2-acetamido-2,6-dideoxy-beta-L-arabino-hexos-4-ulose + H2O (R09697, EC 4.2.1.115). Catalysed by UDP-N-acetylglucosamine 4,6-dehydratase: HPB8_1050.
(2) UDP-2-acetamido-2,6-dideoxy-beta-L-arabino-hexos-4-ulose <=> UDP-4-amino-4,6-dideoxy-N-acetyl-beta-L-altrosamine. UDP-4-amino-4,6-dideoxy-N-acetyl-beta-L-altrosamine + 2-Oxoglutarate <=> UDP-2-acetamido-2,6-dideoxy-beta-L-arabino-hexos-4-ulose + L-Glutamate (R09825, EC 2.6.1.92). Catalysed by UDP-4-amino-4,6-dideoxy-L-N-acetyl-beta-L-altrosamine transaminase: spsC (HPB8_414).
(3) UDP-4-amino-4,6-dideoxy-N-acetyl-beta-L-altrosamine <=> UDP-2,4-bis(acetamido)-2,4,6-trideoxy-beta-L-altropyranose. Reaction R09842. No gene is listed for this step.
(4) UDP-2,4-bis(acetamido)-2,4,6-trideoxy-beta-L-altropyranose <=> 2,4-Bis(acetamido)-2,4,6-trideoxy-beta-L-altropyranose. UDP-2,4-bis(acetamido)-2,4,6-trideoxy-beta-L-altropyranose + H2O <=> 2,4-Bis(acetamido)-2,4,6-trideoxy-beta-L-altropyranose + UDP (R09834, EC 3.6.1.57). Catalysed by UDP-2,4-diacetamido-2,4,6-trideoxy-beta-L-altropyranose hydrolase: neuA1 (HPB8_1237).
(5) 2,4-Bis(acetamido)-2,4,6-trideoxy-beta-L-altropyranose <=> Pseudaminic acid. 2,4-Bis(acetamido)-2,4,6-trideoxy-beta-L-altropyranose + Phosphoenolpyruvate + H2O <=> Pseudaminic acid + Orthophosphate (R09841, EC 2.5.1.97). Catalysed by pseudaminic acid synthase: neuB (HPB8_1388).
(6) Pseudaminic acid <=> CMP-pseudaminic acid. Pseudaminic acid + CTP <=> CMP-pseudaminic acid + Diphosphate (R09843, EC 2.7.7.81). Catalysed by pseudaminic acid cytidylyltransferase: neuA3 (HPB8_1238).

Reaction sequence 42 (genes listed for only part of it):
(1) L-Aspartate <=> Iminoaspartate. Reaction R00481 or R07410 or R07407. No gene is listed for this step.
(2) Iminoaspartate <=> Quinolinate. Quinolinate + 2 H2O + Orthophosphate <=> Iminoaspartate + Glycerone phosphate (R04292, EC 2.5.1.72). Catalysed by quinolinate synthase: nadA (HPB8_1527).
(3) Quinolinate <=> Nicotinate D-ribonucleotide. Nicotinate D-ribonucleotide + Diphosphate + CO2 <=> Quinolinate + 5-Phospho-alpha-D-ribose 1-diphosphate (R03348, EC 2.4.2.19). Catalysed by nicotinate-nucleotide pyrophosphorylase (carboxylating): nadC (HPB8_1526).
(4) Nicotinate D-ribonucleotide <=> Deamino-NAD+. ATP + Nicotinate D-ribonucleotide <=> Diphosphate + Deamino-NAD+ (R03005, EC 2.7.7.18). Catalysed by nicotinate-nucleotide adenylyltransferase: nadD (HPB8_142).
(5) Deamino-NAD+ <=> NAD+. ATP + Deamino-NAD+ + Ammonia <=> AMP + Diphosphate + NAD+ (R00189, EC 6.3.1.5). Catalysed by NAD+ synthase: nadE (HPB8_1235).

Reaction sequence 43 (genes listed for only part of it):
(1) L-Valine <=> 3-Methyl-2-oxobutanoic acid. Reaction R01214 (ilvE), as in step 5 of reaction sequence 39.
(2) 3-Methyl-2-oxobutanoic acid <=> 2-Dehydropantoate. 5,10-Methylenetetrahydrofolate + 3-Methyl-2-oxobutanoic acid + H2O <=> Tetrahydrofolate + 2-Dehydropantoate (R01226, EC 2.1.2.11). Catalysed by 3-methyl-2-oxobutanoate hydroxymethyltransferase: panB (HPB8_1177).
(3) 2-Dehydropantoate <=> (R)-Pantoate. Reaction R02472. No gene is listed for this step.
(4) New starting compound: L-Aspartate <=> beta-Alanine. L-Aspartate <=> beta-Alanine + CO2 (R00489, EC 4.1.1.11). Catalysed by aspartate 1-decarboxylase: panD (HPB8_1590).
(5) (R)-Pantoate + beta-Alanine <=> Pantothenate. ATP + (R)-Pantoate + beta-Alanine <=> AMP + Diphosphate + Pantothenate (R02473, EC 6.3.2.1). Catalysed by pantoate--beta-alanine ligase: panC (HPB8_1619).

Reaction sequence 44 (genes listed for only part of it):
(1) H. pylori KDO2-lipid A <=> 1-Dephospho-KDO2-lipid A. H. pylori KDO2-lipid A + H2O <=> 1-Dephospho-KDO2-lipid A + Orthophosphate (R12201, EC 3.1.3.-). Catalysed by lipid A 1-phosphatase: lpxE (HPB8_1604).
(2) 1-Dephospho-KDO2-lipid A <=> 1-PEtN-KDO2-lipid A. Phosphatidylethanolamine + 1-Dephospho-KDO2-lipid A <=> Diacylglycerol + 1-PEtN-KDO2-lipid A (R12202, EC 2.7.8.43). Catalysed by lipid A ethanolaminephosphotransferase: eptA (HPB8_1603).
(3) 1-PEtN-KDO2-lipid A <=> 1-PEtN-KDO-lipid A. 1-PEtN-KDO2-lipid A + H2O <=> 1-PEtN-KDO-lipid A + 3-Deoxy-D-manno-octulosonate (R12219, EC 3.2.1.144). Catalysed by 3-deoxy-D-manno-octulosonic acid-hydrolase: HPB8_775; 3-deoxy-D-manno-octulosonic acid-hydrolase: HPB8_776.
(4) 1-PEtN-KDO-lipid A <=> 4'-Dephosphorylated 1-PEtN-KDO-lipid A. Reaction R12203. No gene is listed for this step.
(5) 4'-Dephosphorylated 1-PEtN-KDO-lipid A <=> H. pylori KDO-lipid A. 4'-Dephosphorylated 1-PEtN-KDO-lipid A + H2O <=> H. pylori KDO-lipid A + (R)-3-(Tetradecanoyloxy)hexadecanoic acid (R12204, EC 3.1.1.-). Catalysed by lipid A 3-O-deacylase: HPB8_894.

Reaction sequence 45:
(1) Chorismate <=> Prephenate (R01715, EC 5.4.99.5). Catalysed by chorismate mutase: HPB8_1271.
(2) Prephenate <=> 3-(4-Hydroxyphenyl)pyruvate. Prephenate + NAD+ <=> 3-(4-Hydroxyphenyl)pyruvate + CO2 + NADH + H+ (R01728, EC 1.3.1.12). Catalysed by prephenate dehydrogenase: tyrA (HPB8_1549).
(3) 3-(4-Hydroxyphenyl)pyruvate <=> L-Tyrosine. L-Tyrosine + 2-Oxoglutarate <=> 3-(4-Hydroxyphenyl)pyruvate + L-Glutamate (R00734, EC 2.6.1.1). Catalysed by aspartate aminotransferase: aspB3 (HPB8_876).

Reaction sequence 46 (genes listed for only part of it):
(1) Tetrahydrofolate <=> 5,10-Methylenetetrahydrofolate. 5,10-Methylenetetrahydrofolate + Glycine + H2O <=> Tetrahydrofolate + L-Serine (R00945, EC 2.1.2.1). Catalysed by glycine hydroxymethyltransferase: glyA (HPB8_1383).
(2) 5,10-Methylenetetrahydrofolate <=> 5,10-Methenyltetrahydrofolate. 5,10-Methylenetetrahydrofolate + NADP+ <=> 5,10-Methenyltetrahydrofolate + NADPH (R01220, EC 1.5.1.5). Catalysed by methylenetetrahydrofolate dehydrogenase (NADP+) / methenyltetrahydrofolate cyclohydrolase: folD (HPB8_773).
(3) 5,10-Methenyltetrahydrofolate <=> 10-Formyltetrahydrofolate. 5,10-Methenyltetrahydrofolate + H2O <=> 10-Formyltetrahydrofolate + H+ (R01655, EC 3.5.4.9). Catalysed by methylenetetrahydrofolate dehydrogenase (NADP+) / methenyltetrahydrofolate cyclohydrolase: folD.
(4) 10-Formyltetrahydrofolate <=> Tetrahydrofolate. Reaction R00943. No gene is listed for this step.

Reaction sequence 47 (genes listed for only part of it):
(1) D-Fructose 6-phosphate <=> D-Mannose 6-phosphate. Reaction R00772. No gene is listed for this step.
(2) D-Mannose 6-phosphate <=> D-Mannose 1-phosphate (R01818, EC 5.4.2.8). Catalysed by phosphomannomutase / phosphoglucomutase: algC.
(3) D-Mannose 1-phosphate <=> GDP-mannose. GTP + D-Mannose 1-phosphate <=> Diphosphate + GDP-mannose (R00885, EC 2.7.7.13). Catalysed by mannose-1-phosphate guanylyltransferase: manC (HPB8_1582).
(4) GDP-mannose <=> GDP-4-dehydro-6-deoxy-D-mannose. Reaction R00888 (gmd), as in step 1 of reaction sequence 27.
(5) GDP-4-dehydro-6-deoxy-D-mannose <=> GDP-4-amino-4,6-dideoxy-alpha-D-mannose. Reaction R10460. No gene is listed for this step.

Reaction sequence 48 (genes listed for only part of it):
(1) 3-Phospho-D-glycerate <=> 3-Phosphonooxypyruvate. 3-Phospho-D-glycerate + NAD+ <=> 3-Phosphonooxypyruvate + NADH + H+ (R01513, EC 1.1.1.95). Catalysed by D-3-phosphoglycerate dehydrogenase / 2-oxoglutarate reductase: serA (HPB8_448).
(2) 3-Phosphonooxypyruvate <=> O-Phospho-L-serine. Reaction R04173. No gene is listed for this step.
(3) O-Phospho-L-serine <=> L-Serine. O-Phospho-L-serine + H2O <=> L-Serine + Orthophosphate (R00582, EC 3.1.3.3). Catalysed by phosphoserine phosphatase: serB (HPB8_855).

Reaction sequence 49 (genes listed for only part of it):
(1) Dimethylallyl diphosphate + Isopentenyl diphosphate <=> Geranyl diphosphate. Dimethylallyl diphosphate + Isopentenyl diphosphate <=> Diphosphate + Geranyl diphosphate (R01658, EC 2.5.1.1). Catalysed by farnesyl diphosphate synthase: ispA (HPB8_620).
(2) Geranyl diphosphate + Isopentenyl diphosphate <=> trans,trans-Farnesyl diphosphate. Geranyl diphosphate + Isopentenyl diphosphate <=> Diphosphate + trans,trans-Farnesyl diphosphate (R02003, EC 2.5.1.10). Catalysed by farnesyl diphosphate synthase: ispA.
(3) trans,trans-Farnesyl diphosphate + Isopentenyl diphosphate <=> Geranylgeranyl diphosphate. Reaction R02061. No gene is listed for this step.

Reaction sequence 50 (genes listed for only part of it):
(1) L-Methionine <=> S-Adenosyl-L-methionine. Orthophosphate + Diphosphate + S-Adenosyl-L-methionine <=> ATP + L-Methionine + H2O (R00177, EC 2.5.1.6). Catalysed by S-adenosylmethionine synthetase: metK (HPB8_1370).
(2) S-Adenosyl-L-methionine <=> S-Adenosyl-L-homocysteine. S-Adenosyl-L-methionine + DNA cytosine <=> S-Adenosyl-L-homocysteine + 5-Methylcytosine in DNA (R04858, EC 2.1.1.37). Catalysed by DNA (cytosine-5)-methyltransferase 1: dcmB (HPB8_1059), dcm3 (HPB8_1098), dcm5 (HPB8_1520), dcm1 (HPB8_380).
(3) S-Adenosyl-L-homocysteine <=> L-Homocysteine. Reaction R00192. No gene is listed for this step.
(4) L-Serine + L-Homocysteine <=> L-Cystathionine. Reaction R01290. No gene is listed for this step.

Reaction sequence 51 (genes listed for only part of it):
(1) L-Arginine <=> Agmatine. L-Arginine <=> Agmatine + CO2 (R00566, EC 4.1.1.19). Catalysed by arginine decarboxylase: speA (HPB8_472).
(2) Agmatine <=> Putrescine. Reaction R01157. No gene is listed for this step.
(3) New starting compound: S-Adenosyl-L-methionine <=> S-Adenosylmethioninamine. Reaction R00178. No gene is listed for this step.
(4) S-Adenosylmethioninamine + Putrescine <=> Spermidine. S-Adenosylmethioninamine + Putrescine <=> 5'-Methylthioadenosine + Spermidine (R01920, EC 2.5.1.16). Catalysed by spermidine synthase: speE (HPB8_1041).

Reaction sequence 52 (genes listed for only part of it):
(1) GMP <=> Guanosine. GMP + H2O <=> Guanosine + Orthophosphate (R01227, EC 3.1.3.5). Catalysed by 5'/3'-nucleotidase: surE (HPB8_619).
(2) Guanosine <=> Guanine. Guanosine + Orthophosphate <=> Guanine + alpha-D-Ribose 1-phosphate (R02147, EC 2.4.2.1). Catalysed by purine-nucleoside phosphorylase: deoD (HPB8_314).
(3) Guanine <=> Xanthine. Reaction R01676. No gene is listed for this step.
(4) Xanthine <=> Urate. Reaction R02103 or R02107. No gene is listed for this step.

Reaction sequence 53 (genes listed for only part of it):
(1) Sedoheptulose 7-phosphate <=> D-glycero-alpha-D-manno-Heptose 7-phosphate (R09769, EC 5.3.1.28). Catalysed by D-sedoheptulose 7-phosphate isomerase: gmhA.
(2) D-glycero-alpha-D-manno-Heptose 7-phosphate <=> D-glycero-alpha-D-manno-Heptose 1,7-bisphosphate. Reaction R09770. No gene is listed for this step.
(3) D-glycero-alpha-D-manno-Heptose 1,7-bisphosphate <=> D-glycero-alpha-D-manno-Heptose 1-phosphate. D-glycero-alpha-D-manno-Heptose 1,7-bisphosphate + H2O <=> D-glycero-alpha-D-manno-Heptose 1-phosphate + Orthophosphate (R09771, EC 3.1.3.83). Catalysed by D-glycero-D-manno-heptose 1,7-bisphosphate phosphatase: gmhB.
(4) D-glycero-alpha-D-manno-Heptose 1-phosphate <=> GDP-D-glycero-alpha-D-manno-heptose. Reaction R09772. No gene is listed for this step.

Further reactions:
- 3-Oxohexanoyl-CoA <=> Butanoyl-CoA + Acetyl-CoA. Acetyl-CoA + Butanoyl-CoA <=> CoA + 3-Oxohexanoyl-CoA (R01177, EC 2.3.1.9). Catalysed by acetyl-CoA C-acetyltransferase: atoB (HPB8_890).
- Acetoacetyl-CoA <=> Acetyl-CoA. 2 Acetyl-CoA <=> CoA + Acetoacetyl-CoA (R00238, EC 2.3.1.9). Catalysed by acetyl-CoA C-acetyltransferase: atoB.
- 3-Oxopropanoate <=> 3-Hydroxypropanoate. 3-Hydroxypropanoate + NADP+ <=> 3-Oxopropanoate + NADPH + H+ (R09289, EC 1.1.1.-). Catalysed by 3-hydroxy acid dehydrogenase / malonic semialdehyde reductase: HPB8_407.
- 2-Hydroxymuconate <=> gamma-Oxalocrotonate (R03966, EC 5.3.2.6). Catalysed by 4-oxalocrotonate tautomerase: dmpI (HPB8_625).
- 2-Hydroxy-5-methyl-cis,cis-muconate <=> 2-Oxo-5-methyl-cis-muconate (R05389, EC 5.3.2.6). Catalysed by 4-oxalocrotonate tautomerase: dmpI.
- 2-Oxoglutarate <=> L-Glutamate. L-Glutamate + NADP+ + H2O <=> 2-Oxoglutarate + Ammonia + NADPH + H+ (R00248, EC 1.4.1.4). Catalysed by glutamate dehydrogenase (NADP+): gdhA (HPB8_429).
- 5'-Methylthioadenosine <=> 5-Methylthio-D-ribose. 5'-Methylthioadenosine + H2O <=> Adenine + 5-Methylthio-D-ribose (R01401, EC 3.2.2.9). Catalysed by adenosylhomocysteine/aminodeoxyfutalosine nucleosidase: pfs.
- 5-Phosphoribosylamine <=> 5'-Phosphoribosylglycinamide. ATP + 5-Phosphoribosylamine + Glycine <=> ADP + Orthophosphate + 5'-Phosphoribosylglycinamide (R04144, EC 6.3.4.13). Catalysed by phosphoribosylamine---glycine ligase: purD (HPB8_270).
- 1-(5'-Phosphoribosyl)-5-amino-4-(N-succinocarboxamide)-imidazole <=> 1-(5'-Phosphoribosyl)-5-amino-4-imidazolecarboxamide. 1-(5'-Phosphoribosyl)-5-amino-4-(N-succinocarboxamide)-imidazole <=> Fumarate + 1-(5'-Phosphoribosyl)-5-amino-4-imidazolecarboxamide (R04559, EC 4.3.2.2). Catalysed by adenylosuccinate lyase: purB.
- trans-Anhydromevalonate 5-phosphate <=> Isopentenyl phosphate. trans-Anhydromevalonate 5-phosphate <=> Isopentenyl phosphate + CO2 (R12895, EC 4.1.1.126). Catalysed by flavin prenyltransferase: ubiD1 (HPB8_54).
- Glycolate + Oxygen <=> Glyoxylate + Hydrogen peroxide (R00475, EC 1.1.3.15). Catalysed by glycolate dehydrogenase FAD-linked subunit: glcD1 (HPB8_693).
- D-Ribulose 1-phosphate <=> Glycerone phosphate. D-Ribulose 1-phosphate <=> Glycerone phosphate + Glycolaldehyde (R12696, EC 4.1.2.17). Catalysed by L-fuculose-phosphate aldolase: fucA (HPB8_1453).
- 4-Amino-5-hydroxymethyl-2-methylpyrimidine diphosphate + 2-(2-Carboxy-4-methylthiazol-5-yl)ethyl phosphate <=> Thiamin monophosphate. 4-Amino-5-hydroxymethyl-2-methylpyrimidine diphosphate + 2-(2-Carboxy-4-methylthiazol-5-yl)ethyl phosphate <=> Thiamin monophosphate + Diphosphate + CO2 (R10712, EC 2.5.1.3). Catalysed by thiamine-phosphate pyrophosphorylase: thiE.
- Demethylmenaquinol <=> Menaquinol. Demethylmenaquinol + S-Adenosyl-L-methionine <=> Menaquinol + S-Adenosyl-L-homocysteine (R09736, EC 2.1.1.163). Catalysed by demethylmenaquinone methyltransferase / 2-methoxy-6-polyprenyl-1,4-benzoquinol methylase: ubiE (HPB8_47).
- 4-Hydroxybenzoate + all-trans-Polyprenyl diphosphate <=> 4-Hydroxy-3-polyprenylbenzoate. all-trans-Polyprenyl diphosphate + 4-Hydroxybenzoate <=> 4-Hydroxy-3-polyprenylbenzoate + Diphosphate (R05000, EC 2.5.1.39). Catalysed by 4-hydroxybenzoate polyprenyltransferase: ubiA (HPB8_1531).
- 4-Hydroxy-3-polyprenylbenzoate <=> 2-Polyprenylphenol. 2-Polyprenylphenol + CO2 <=> 4-Hydroxy-3-polyprenylbenzoate (R04985, EC 4.1.1.98). Catalysed by 4-hydroxy-3-polyprenylbenzoate decarboxylase: ubiD3 (HPB8_447); flavin prenyltransferase: ubiD1.
- 2-Methoxy-6-all-trans-polyprenyl-1,4-benzoquinol <=> 5-Methoxy-2-methyl-3-(all-trans-polyprenyl)benzene-1,4-diol. S-Adenosyl-L-methionine + 2-Methoxy-6-all-trans-polyprenyl-1,4-benzoquinol <=> S-Adenosyl-L-homocysteine + 5-Methoxy-2-methyl-3-(all-trans-polyprenyl)benzene-1,4-diol (R09737, EC 2.1.1.201). Catalysed by demethylmenaquinone methyltransferase / 2-methoxy-6-polyprenyl-1,4-benzoquinol methylase: ubiE.
- L-Cystathionine <=> L-Homocysteine. L-Cystathionine + H2O <=> L-Homocysteine + Ammonia + Pyruvate (R01286, EC 4.4.1.13). Catalysed by cysteine-S-conjugate beta-lyase: metB (HPB8_1459).
- Coproporphyrin III <=> Fe-coproporphyrin III. Fe-coproporphyrin III + 2 H+ <=> Coproporphyrin III + Fe2+ (R11329, EC 4.99.1.9). Catalysed by protoporphyrin/coproporphyrin ferrochelatase: hemH.
- (Z)-But-2-ene-1,2,3-tricarboxylate <=> (2S,3R)-3-Hydroxybutane-1,2,3-tricarboxylate. (2S,3R)-3-Hydroxybutane-1,2,3-tricarboxylate <=> (Z)-But-2-ene-1,2,3-tricarboxylate + H2O (R04425, EC 4.2.1.99). Catalysed by aconitate hydratase 2 / 2-methylisocitrate dehydratase: acnB.
- L-Leucine <=> 4-Methyl-2-oxopentanoate. L-Leucine + 2-Oxoglutarate <=> 4-Methyl-2-oxopentanoate + L-Glutamate (R01090, EC 2.6.1.42). Catalysed by branched-chain amino acid aminotransferase: ilvE.
- Oxaloacetate <=> L-Aspartate. L-Aspartate + 2-Oxoglutarate <=> Oxaloacetate + L-Glutamate (R00355, EC 2.6.1.1). Catalysed by aspartate aminotransferase: aspB3.
- Anthraniloyl-CoA <=> 2-Methylquinolin-4-ol. Anthraniloyl-CoA + 2 Malonyl-CoA <=> 2-Methylquinolin-4-ol + 3 CO2 + 3 CoA (R12049, EC 2.3.1.-). Catalysed by acyl carrier protein: acpP3 (HPB8_755).
- Indoleglycerol phosphate <=> Indole. Indoleglycerol phosphate <=> Indole + D-Glyceraldehyde 3-phosphate (R02340, EC 4.2.1.20). Catalysed by tryptophan synthase alpha chain: trpA; tryptophan synthase beta chain: trpB.
- Acetyl phosphate <=> Acetyl-CoA. Acetyl-CoA + Orthophosphate <=> CoA + Acetyl phosphate (R00230, EC 2.3.1.8). Catalysed by phosphate acetyltransferase: pta (HPB8_647).
- Acetate <=> Acetyl-CoA. ATP + Acetate + CoA <=> AMP + Diphosphate + Acetyl-CoA (R00235, EC 6.2.1.1). Catalysed by acetyl-CoA synthetase: acsA (HPB8_1163).
- O-Phospho-4-hydroxy-L-threonine <=> 2-Amino-3-oxo-4-phosphonooxybutyrate. O-Phospho-4-hydroxy-L-threonine + NAD+ <=> 2-Amino-3-oxo-4-phosphonooxybutyrate + NADH + H+ (R05681, EC 1.1.1.262). Catalysed by 4-hydroxythreonine-4-phosphate dehydrogenase: pdxA (HPB8_1634).
- 2-Amino-3-oxo-4-phosphonooxybutyrate <=> 3-Amino-2-oxopropyl phosphate. 2-Amino-3-oxo-4-phosphonooxybutyrate <=> 3-Amino-2-oxopropyl phosphate + CO2 (R07406, EC 1.1.1.262). Catalysed by 4-hydroxythreonine-4-phosphate dehydrogenase: pdxA.
- 3-Amino-2-oxopropyl phosphate <=> Pyridoxine phosphate. 3-Amino-2-oxopropyl phosphate + 1-Deoxy-D-xylulose 5-phosphate <=> Pyridoxine phosphate + Orthophosphate + 2 H2O (R05838, EC 2.6.99.2). Catalysed by pyridoxine 5-phosphate synthase: pdxJ (HPB8_1635).
- IMP <=> Inosine. IMP + H2O <=> Inosine + Orthophosphate (R01126, EC 3.1.3.5). Catalysed by 5'/3'-nucleotidase: surE.
- AMP <=> Adenosine. AMP + H2O <=> Adenosine + Orthophosphate (R00183, EC 3.1.3.5). Catalysed by 5'/3'-nucleotidase: surE.
- Inosine <=> Hypoxanthine. Inosine + Orthophosphate <=> Hypoxanthine + alpha-D-Ribose 1-phosphate (R01863, EC 2.4.2.1). Catalysed by purine-nucleoside phosphorylase: deoD.
- Thiamine <=> Thiamin diphosphate. ATP + Thiamine <=> AMP + Thiamin diphosphate (R00619, EC 2.7.6.2). Catalysed by thiamine pyrophosphokinase: thi80 (HPB8_190).
- S-Adenosyl-L-homocysteine <=> S-Ribosyl-L-homocysteine. S-Adenosyl-L-homocysteine + H2O <=> S-Ribosyl-L-homocysteine + Adenine (R00194, EC 3.2.2.9). Catalysed by adenosylhomocysteine/aminodeoxyfutalosine nucleosidase: pfs.
- S-Ribosyl-L-homocysteine <=> L-Homocysteine. S-Ribosyl-L-homocysteine <=> (S)-4,5-Dihydroxypentane-2,3-dione + L-Homocysteine (R01291, EC 4.4.1.21). Catalysed by S-ribosylhomocysteine lyase: luxS (HPB8_1460).
- 7,8-Dihydroneopterin 3'-triphosphate <=> 6-Pyruvoyltetrahydropterin. 7,8-Dihydroneopterin 3'-triphosphate <=> 6-Pyruvoyltetrahydropterin + Triphosphate (R04286, EC 4.2.3.12). Catalysed by 6-pyruvoyltetrahydropterin/6-carboxytetrahydropterin synthase: HPB8_617.
- 6-Amino-6-deoxyfutalosine <=> Futalosine. 6-Amino-6-deoxyfutalosine + H2O <=> Futalosine + Ammonia (R10695, EC 3.5.4.40). Catalysed by aminodeoxyfutalosine deaminase: HPB8_1295.
- Ammonia <=> L-Glutamine. ATP + L-Glutamate + Ammonia <=> ADP + Orthophosphate + L-Glutamine (R00253, EC 6.3.1.2). Catalysed by glutamine synthetase: glnA (HPB8_728).
- L-Arginine <=> L-Ornithine + Urea. L-Arginine + H2O <=> L-Ornithine + Urea (R00551, EC 3.5.3.1). Catalysed by arginase: rocF (HPB8_1701).
- L-Serine <=> Pyruvate. L-Serine <=> Pyruvate + Ammonia (R00220, EC 4.3.1.17). Catalysed by L-serine dehydratase: sdaA (HPB8_1434).
- 8-Amino-7-(carboxyamino)nonanoate <=> Dethiobiotin. 8-Amino-7-(carboxyamino)nonanoate + ATP <=> Dethiobiotin + ADP + Orthophosphate (R12934, EC 6.3.3.3). Catalysed by dethiobiotin synthetase: bioD.
- UDP-N-acetyl-2-amino-2-deoxy-D-glucuronate <=> UDP-2-acetamido-2-deoxy-alpha-D-ribo-hex-3-uluronate. UDP-N-acetyl-2-amino-2-deoxy-D-glucuronate + NAD+ <=> UDP-2-acetamido-2-deoxy-alpha-D-ribo-hex-3-uluronate + NADH + H+ (R10140, EC 1.1.1.335). Catalysed by UDP-N-acetyl-2-amino-2-deoxyglucuronate dehydrogenase: wbpB (HPB8_881).
- Decaprenol phosphate + UDP-N-acetyl-D-glucosamine <=> GlcNAc-pyrophosphoryldecaprenol. UDP-N-acetyl-D-glucosamine + Decaprenol phosphate <=> UMP + GlcNAc-pyrophosphoryldecaprenol (R12075, EC 2.7.8.35). Catalysed by UDP-GlcNAc:undecaprenyl-phosphate/decaprenyl-phosphate GlcNAc-1-phosphate transferase: rfe (HPB8_1638).
- (S)-1-Pyrroline-5-carboxylate <=> L-Proline. L-Proline + NADP+ <=> (S)-1-Pyrroline-5-carboxylate + NADPH + H+ (R01251, EC 1.5.1.2). Catalysed by pyrroline-5-carboxylate reductase: proC (HPB8_341).
- UDP-alpha-D-galactose <=> UDP-glucose. UDP-glucose <=> UDP-alpha-D-galactose (R00291, EC 5.1.3.2). Catalysed by UDP-glucose 4-epimerase: galE (HPB8_409).
- 1-Acyl-sn-glycerol 3-phosphate <=> Phosphatidate. Phosphatidate + CoA <=> 1-Acyl-sn-glycerol 3-phosphate + Acyl-CoA (R02241, EC 2.3.1.51). Catalysed by 1-acyl-sn-glycerol-3-phosphate acyltransferase: plsC (HPB8_131).
- (S)-1-Pyrroline-5-carboxylate <=> L-Proline. L-Proline + NAD+ <=> (S)-1-Pyrroline-5-carboxylate + NADH + H+ (R01248, EC 1.5.1.2). Catalysed by pyrroline-5-carboxylate reductase: proC.
- Phenylpyruvate <=> L-Phenylalanine. L-Phenylalanine + 2-Oxoglutarate <=> Phenylpyruvate + L-Glutamate (R00694, EC 2.6.1.1). Catalysed by aspartate aminotransferase: aspB3.
- D-Glucose 1-phosphate <=> D-Glucose 6-phosphate (R08639, EC 5.4.2.2). Catalysed by phosphomannomutase / phosphoglucomutase: algC.
- Ubiquinone + NADH + H+ => Ubiquinol + NAD+. Ubiquinone + NADH + H+ + 4 H+ <=> Ubiquinol + NAD+ + 4 H+ (R11945, EC 7.1.1.2). Catalysed by NADH-quinone oxidoreductase subunit A: nuoA (HPB8_220); NADH-quinone oxidoreductase subunit B: nuoB (HPB8_219); NADH-quinone oxidoreductase subunit C: nuoC (HPB8_218); NADH-quinone oxidoreductase subunit D: nuoD (HPB8_217); NADH-quinone oxidoreductase subunit E: nuoE (HPB8_216); NADH-quinone oxidoreductase subunit F: nuoF (HPB8_215); NADH-quinone oxidoreductase subunit G: HPB8_214; NADH-quinone oxidoreductase subunit H: nuoH (HPB8_213); NADH-quinone oxidoreductase subunit I: nuoI (HPB8_212); NADH-quinone oxidoreductase subunit J: nuoJ (HPB8_211); NADH-quinone oxidoreductase subunit K: nuoK (HPB8_210); NADH-quinone oxidoreductase subunit L: nuoL (HPB8_209); NADH-quinone oxidoreductase subunit M: nuoM (HPB8_208); NADH-quinone oxidoreductase subunit N: nuoN (HPB8_207).
- D-Ribose 5-phosphate <=> 5-Phospho-alpha-D-ribose 1-diphosphate. ATP + D-Ribose 5-phosphate <=> AMP + 5-Phospho-alpha-D-ribose 1-diphosphate (R01049, EC 2.7.6.1). Catalysed by ribose-phosphate pyrophosphokinase: prsA (HPB8_949).
- Malonyl-[acyl-carrier protein] + Hexadecanoyl-[acp] <=> 3-Oxostearoyl-[acp]. Hexadecanoyl-[acp] + Malonyl-[acyl-carrier protein] <=> 3-Oxostearoyl-[acp] + Acyl-carrier protein + CO2 (R07762, EC 2.3.1.179). Catalysed by 3-oxoacyl-[acyl-carrier-protein] synthase II: fabF.
- 3-Oxostearoyl-[acp] <=> (3R)-3-Hydroxyoctadecanoyl-[acyl-carrier protein]. 3-Oxostearoyl-[acp] + NADPH + H+ <=> (3R)-3-Hydroxyoctadecanoyl-[acyl-carrier protein] + NADP+ (R07763, EC 1.1.1.100). Catalysed by 3-oxoacyl-[acyl-carrier protein] reductase: fabG.
- (3R)-3-Hydroxyoctadecanoyl-[acyl-carrier protein] <=> (2E)-Octadecenoyl-[acp]. (3R)-3-Hydroxyoctadecanoyl-[acyl-carrier protein] <=> (2E)-Octadecenoyl-[acp] + H2O (R07764, EC 2.3.1.-, 4.2.1.-). Catalysed by 3-hydroxyacyl-[acyl-carrier-protein] dehydratase: fabZ.
- (2E)-Octadecenoyl-[acp] <=> Octadecanoyl-[acyl-carrier protein]. (2E)-Octadecenoyl-[acp] + NADH + H+ <=> Octadecanoyl-[acyl-carrier protein] + NAD+ (R07765, EC 1.3.1.9). Catalysed by enoyl-[acyl-carrier protein] reductase I: fabI.
- CoA <=> Acyl-carrier protein. CoA + Apo-[acyl-carrier protein] <=> Adenosine 3',5'-bisphosphate + Acyl-carrier protein (R01625, EC 2.7.8.7). Catalysed by holo-[acyl-carrier protein] synthase: acpS (HPB8_1016).
- Acetoacetyl-CoA <=> Acetoacetate. Succinyl-CoA + Acetoacetate <=> Succinate + Acetoacetyl-CoA (R00410, EC 2.8.3.5). Catalysed by 3-oxoacid CoA-transferase subunit A: scoA (HPB8_891); 3-oxoacid CoA-transferase subunit B: scoB (HPB8_892).
- Propanoyl-CoA <=> Propanoyl phosphate. Propanoyl-CoA + Orthophosphate <=> Propanoyl phosphate + CoA (R00921, EC 2.3.1.8). Catalysed by phosphate acetyltransferase: pta.
- Fumarate <=> L-Aspartate. L-Aspartate <=> Fumarate + Ammonia (R00490, EC 4.3.1.1). Catalysed by aspartate ammonia-lyase: aspA (HPB8_851).
- L-Glutamate <=> L-Glutamine. L-Glutamine + H2O <=> L-Glutamate + Ammonia (R00256, EC 6.3.5.5). Catalysed by carbamoyl-phosphate synthase large subunit: carB; carbamoyl-phosphate synthase small subunit: carA.
- 2-Oxoglutaramate <=> 2-Oxoglutarate. 2-Oxoglutaramate + H2O <=> 2-Oxoglutarate + Ammonia (R00269, EC 3.5.1.3). Catalysed by omega-amidase: HPB8_1253.
- L-Glutamate <=> D-Glutamate (R00260, EC 5.1.1.3). Catalysed by glutamate racemase: murI (HPB8_743).
- L-Glutamate <=> (S)-1-Pyrroline-5-carboxylate. (S)-1-Pyrroline-5-carboxylate + NAD+ + 2 H2O <=> L-Glutamate + NADH + H+ (R00707, EC 1.2.1.88). Catalysed by RHH-type transcriptional regulator, proline utilization regulon repressor / proline dehydrogenase / delta 1-pyrroline-5-carboxylate dehydrogenase: putA.
- (4R)-4-Hydroxy-2-oxoglutarate <=> L-erythro-4-Hydroxyglutamate. L-erythro-4-Hydroxyglutamate + 2-Oxoglutarate <=> (4R)-4-Hydroxy-2-oxoglutarate + L-Glutamate (R05052, EC 2.6.1.1). Catalysed by aspartate aminotransferase: aspB3.
- L-erythro-4-Hydroxyglutamate <=> L-1-Pyrroline-3-hydroxy-5-carboxylate. L-1-Pyrroline-3-hydroxy-5-carboxylate + NAD+ + 2 H2O <=> L-erythro-4-Hydroxyglutamate + NADH + H+ (R04444, EC 1.2.1.88). Catalysed by RHH-type transcriptional regulator, proline utilization regulon repressor / proline dehydrogenase / delta 1-pyrroline-5-carboxylate dehydrogenase: putA.
- L-erythro-4-Hydroxyglutamate <=> L-1-Pyrroline-3-hydroxy-5-carboxylate. L-1-Pyrroline-3-hydroxy-5-carboxylate + NADP+ + 2 H2O <=> L-erythro-4-Hydroxyglutamate + NADPH + H+ (R04445, EC 1.2.1.88). Catalysed by RHH-type transcriptional regulator, proline utilization regulon repressor / proline dehydrogenase / delta 1-pyrroline-5-carboxylate dehydrogenase: putA.
- L-erythro-4-Hydroxyglutamate <=> L-4-Hydroxyglutamate semialdehyde. L-erythro-4-Hydroxyglutamate + NADH + H+ <=> L-4-Hydroxyglutamate semialdehyde + NAD+ + H2O (R05051, EC 1.2.1.88). Catalysed by RHH-type transcriptional regulator, proline utilization regulon repressor / proline dehydrogenase / delta 1-pyrroline-5-carboxylate dehydrogenase: putA.
- Glyoxylate <=> Glycolate. Glycolate + Acceptor <=> Glyoxylate + Reduced acceptor (R00476, EC 1.1.99.14). Catalysed by glycolate dehydrogenase FAD-linked subunit: glcD1.
- Acetate <=> Acetyl adenylate. ATP + Acetate <=> Diphosphate + Acetyl adenylate (R00316, EC 6.2.1.1). Catalysed by acetyl-CoA synthetase: acsA.
- Acetyl adenylate <=> Acetyl-CoA. Acetyl adenylate + CoA <=> AMP + Acetyl-CoA (R00236, EC 6.2.1.1). Catalysed by acetyl-CoA synthetase: acsA.
- Pyruvate <=> (R)-Lactate. (R)-Lactate + Acceptor <=> Pyruvate + Reduced acceptor (R00297, EC 1.1.99.6). Catalysed by D-lactate dehydrogenase: dld (HPB8_263).
- Pyruvate <=> L-Cysteine. L-Cysteine + H2O <=> Hydrogen sulfide + Pyruvate + Ammonia (R00782, EC 4.4.1.13). Catalysed by cysteine-S-conjugate beta-lyase: metB.
- L-Cystine <=> Thiocysteine. L-Cystine + H2O <=> Pyruvate + Ammonia + Thiocysteine (R02408, EC 4.4.1.13). Catalysed by cysteine-S-conjugate beta-lyase: metB.
- L-Cysteate <=> 3-Sulfopyruvate. L-Cysteate + 2-Oxoglutarate <=> 3-Sulfopyruvate + L-Glutamate (R02433, EC 2.6.1.1). Catalysed by aspartate aminotransferase: aspB3.
- D-Alanine <=> D-Alanyl-D-alanine. ATP + 2 D-Alanine <=> ADP + Orthophosphate + D-Alanyl-D-alanine (R01150, EC 6.3.2.4). Catalysed by D-alanine-D-alanine ligase: ddlA (HPB8_945).
- 3-Sulfinylpyruvate <=> 3-Sulfino-L-alanine. 3-Sulfino-L-alanine + 2-Oxoglutarate <=> 3-Sulfinylpyruvate + L-Glutamate (R02619, EC 2.6.1.1). Catalysed by aspartate aminotransferase: aspB3.
- L-Cysteine + [Enzyme]-cysteine <=> [Enzyme]-S-sulfanylcysteine. [Enzyme]-cysteine + L-Cysteine <=> [Enzyme]-S-sulfanylcysteine + L-Alanine (R07460, EC 2.8.1.7). Catalysed by cysteine desulfurase: nifS (HPB8_1346).
- Mercaptopyruvate <=> L-Cysteine. L-Cysteine + 2-Oxoglutarate <=> Mercaptopyruvate + Glutamate (R00896, EC 2.6.1.1). Catalysed by aspartate aminotransferase: aspB3.
- (S)-3-Hydroxyisobutyrate <=> (S)-Methylmalonate semialdehyde. (S)-3-Hydroxyisobutyrate + NAD+ <=> (S)-Methylmalonate semialdehyde + NADH + H+ (R05066, EC 1.1.1.31). Catalysed by 3-hydroxyisobutyrate dehydrogenase: HPB8_843.
- (9Z,12Z,15Z)-Octadecatrienoic acid <=> Phosphatidylcholine. Phosphatidylcholine + H2O <=> 1-Acyl-sn-glycero-3-phosphocholine + (9Z,12Z,15Z)-Octadecatrienoic acid (R07859, EC 3.1.1.4). Catalysed by phospholipase A1/A2: pldA (HPB8_684).
- (9Z,12Z,15Z)-Octadecatrienoic acid <=> Phosphatidylcholine. Phosphatidylcholine + H2O <=> 2-Acyl-sn-glycero-3-phosphocholine + (9Z,12Z,15Z)-Octadecatrienoic acid (R07860, EC 3.1.1.32). Catalysed by phospholipase A1/A2: pldA.
- D-Phenylalanine <=> Phenylpyruvate. D-Phenylalanine + H2O + Quinone <=> Phenylpyruvate + Ammonia + Hydroquinone (R01374, EC 1.4.5.1). Catalysed by D-amino-acid dehydrogenase: dadA (HPB8_605).
- 2-Phenylacetamide <=> Phenylacetic acid. 2-Phenylacetamide + H2O <=> Phenylacetic acid + Ammonia (R02540, EC 3.5.1.4). Catalysed by amidase: aimE3 (HPB8_1268).
- GTP <=> Guanosine 3'-diphosphate 5'-triphosphate. ATP + GTP <=> AMP + Guanosine 3'-diphosphate 5'-triphosphate (R00429, EC 2.7.6.5). Catalysed by GTP diphosphokinase / guanosine-3',5'-bis(diphosphate) 3'-diphosphatase: spoT (HPB8_984).
- Guanosine 3'-diphosphate 5'-triphosphate <=> Guanosine 3',5'-bis(diphosphate). Guanosine 3'-diphosphate 5'-triphosphate + H2O <=> Guanosine 3',5'-bis(diphosphate) + Orthophosphate (R03409, EC 3.6.1.11, 3.6.1.40). Catalysed by exopolyphosphatase / guanosine-5'-triphosphate,3'-diphosphate pyrophosphatase: gppA (HPB8_1284).
- Guanosine 3',5'-bis(diphosphate) <=> GDP. Guanosine 3',5'-bis(diphosphate) + H2O <=> GDP + Diphosphate (R00336, EC 3.1.7.2). Catalysed by GTP diphosphokinase / guanosine-3',5'-bis(diphosphate) 3'-diphosphatase: spoT.
- 3',5'-Cyclic GMP <=> GMP. 3',5'-Cyclic GMP + H2O <=> GMP (R01234, EC 3.1.4.17). Catalysed by 3',5'-cyclic-nucleotide phosphodiesterase: HPB8_1160.
- Guanine <=> GMP. GMP + Diphosphate <=> Guanine + 5-Phospho-alpha-D-ribose 1-diphosphate (R01229, EC 2.4.2.22). Catalysed by xanthine phosphoribosyltransferase: gpt (HPB8_942).
- Xanthine <=> Xanthosine 5'-phosphate. Xanthosine 5'-phosphate + Diphosphate <=> Xanthine + 5-Phospho-alpha-D-ribose 1-diphosphate (R02142, EC 2.4.2.22). Catalysed by xanthine phosphoribosyltransferase: gpt.

This pathway is Metabolic pathways - Helicobacter pylori B8.
KEGG pathway hpl01100
